2,5-xylenol and 3,5-xylenol degradation in an organism or community that the file does not name
Subsystem of Rectum.out.p_ctg.gfa.seq.fa.len.circular.fa.090 (ParkinsonLab/ChickenGIT_modeling), a genome-scale metabolic model of an organism or community that the file does not name. It holds 5 reactions and 2 genes.

1. Phenylethylalcohol:NAD+ oxidoreductase (rxn01902_c0), EC 1.1.1.1
   NAD + 2-phenylethanol ⇌ H+ + NADH + alpha-Tolualdehyde  (cytosol)
   Genes: Rectum_out_p_ctg_gfa_seq_fa_len_circular_477059_479638

2. 4-Hydroxyphenylethanol:NAD+ oxidoreductase (rxn02996_c0), EC 1.1.1.1
   NAD + Tyrosol ⇌ H+ + NADH + 4-Hydroxyphenylacetaldehyde  (cytosol)
   Genes: Rectum_out_p_ctg_gfa_seq_fa_len_circular_477059_479638

3. p-Methylbenzaldehyde:NADP+ oxidoreductase (rxn03601_c0), EC 1.2.1.28
   H2O + NADP + p-Tolualdehyde ⇌ 2 H+ + NADPH + Toluate  (cytosol)
   Genes: Rectum_out_p_ctg_gfa_seq_fa_len_circular_923390_924817

4. rxn03934 (rxn03934_c0), EC 1.2.1.28
   H2O + NADP + o-Tolualdehyde ⇌ 2 H+ + NADPH + o-Toluate  (cytosol)
   Genes: Rectum_out_p_ctg_gfa_seq_fa_len_circular_923390_924817

5. rxn03935 (rxn03935_c0), EC 1.2.1.28
   H2O + NADP + m-Tolualdehyde ⇌ 2 H+ + NADPH + m-toluate  (cytosol)
   Genes: Rectum_out_p_ctg_gfa_seq_fa_len_circular_923390_924817